# Nitrogen cycle - Shigella flexneri NCTC1 (serotype 2a)
KEGG pathway sft01310
Organism: Shigella flexneri NCTC1 (serotype 2a) (Prokaryotes > Bacteria > Enterobacteria > Shigella)
Projected from a reference pathway through KEGG orthologs, so not all of it need apply to this organism.
Class: Pathway map

This map is essentially the same as map00910 Nitrogen metabolism, but an emphasis here is how chemical compounds are transformed as a biogeochemical cycle and how different microorganisms are involved in specific transformation processes represented by KEGG module M numbers. They include: nitrogen fixation of converting atmospheric nitrogen to ammonia by diazotrophs, such as Rhizobium and Klebsiella, nitrification or oxidation of ammonia to nitrite and nitrate by denitrifying bacteria, such as Nitrosospira, denitrification or reduction of nitrate ultimately to molecular nitrogen by denitrifying bacteria, such as Pseudomonas, dissimilatory nitrate reduction from nitrate to ammonia by many bacteria including Enterobacteria, and annamox or anaerobic ammonium oxidation for conversion of nitrite and ammonium ion directly to molecular nitrogen by certain Planctomycetota. In the nitrogen cycle, eukaryotes are involved only in the energy-consuming assimilatory nitrate reduction. More details of organism groups responsible for each transformation step can be viewed from Taxonomy mapping.

## Dissimilatory nitrate reduction, nitrate => ammonia (module M00530, complete in this genome)
(1) Nitrate => Nitrite. Nitrite + Acceptor + H2O <=> Nitrate + Reduced acceptor (R00798, EC 1.7.99.-). Catalysed by nitrate reductase / nitrite oxidoreductase, alpha subunit: narG (NCTC1_01296), narZ_2 (NCTC1_01905); nitrate reductase / nitrite oxidoreductase, beta subunit: narH (NCTC1_01297), narY (NCTC1_01906); nitrate reductase gamma subunit: narI (NCTC1_01299); nitrate reductase (cytochrome): napA (NCTC1_02515); nitrate reductase (cytochrome), electron transfer subunit: napB (NCTC1_02512). Alternatively: Nitrate + Hydroquinone <=> Nitrite + Quinone + H2O (R09497, EC 1.7.5.1). Catalysed by nitrate reductase / nitrite oxidoreductase, alpha subunit: narG, narZ_2; nitrate reductase / nitrite oxidoreductase, beta subunit: narH, narY; nitrate reductase gamma subunit: narI. Alternatively: 2 Ferrocytochrome + Nitrate <=> 2 Ferricytochrome + Nitrite + H2O (R03071, EC 1.9.6.1). Catalysed by nitrate reductase (cytochrome): napA.
(2) Nitrite => Ammonia. Ammonia + 3 NAD+ + 2 H2O <=> Nitrite + 3 NADH + 3 H+ (R00787, EC 1.7.1.15). Catalysed by nitrite reductase (NADH) large subunit: nirB (NCTC1_03664); nitrite reductase (NADH) small subunit: nirD (NCTC1_03665). Alternatively: Ammonia + 2 H2O + 6 Ferricytochrome c <=> Nitrite + 6 Ferrocytochrome c + 6 H+ (R05712, EC 1.7.2.2). Catalysed by nitrite reductase (cytochrome c-552): nrfA (NCTC1_04491).

## Modules complete in this genome
- Dissimilatory nitrate reduction, nitrate => ammonia (M00530)
